One subsystem of 1287066.3 (emmamglass/PATHGENN), a genome-scale metabolic model of Enterococcus faecalis DENG1: 13 reactions and 15 genes.
The model file names no subsystems; reactions are grouped by the subsystem or pathway that their identifiers have in BiGG, VMH, KEGG or MetaCyc, so a group may be only a fragment of its pathway.
Identifiers like efi:OG1RF_10319 are KEGG genes, often of other species, which seem to stand in for this genome's matching genes.

reaction | equation | compartment | EC | gene rule | PMID
Atp:L-Xylulose 1-Phosphotransferase | L-Lyxulose + ATP <=> L-Xylulose 1-phosphate + ADP + H+ | cytosol | 2.7.1.5 | efi:OG1RF_10319 | -
L-Xylulose 1-Phosphate Glycolaldehyde-Lyase (Glycerone-Phosphate-Forming) | L-Xylulose 1-phosphate <=> Glycerone-phosphate + Glycolaldehyde | cytosol | 4.1.2.19 | efi:OG1RF_10321 | -
D-xylose aldose-ketose-isomerase | alpha-D-Xylose <=> D-Lyxulose | cytosol | 5.3.1.5 | efl:EF62_0928 | -
Xylulokinase | ATP + D-Lyxulose <=> ADP + H+ + D-Xylulose5-phosphate | cytosol | 2.7.1.17 | efl:EF62_0929 | -
L-ribulose-5-phosphate 4-epimerase | L-ribulose-5-phosphate <=> D-Xylulose5-phosphate | cytosol | 5.1.3.4 | efi:OG1RF_10909 | -
D-xylose:NADP+ 1-oxidoreductase | beta-D-Xylose + NADP <=> D-Xylonolactone + NADPH + H+ | cytosol | 1.1.1.179 | pkb:B4V02_20495 or pta:HPL003_12505 | -
2,5-dioxopentanoate:NADP+ 5-oxidoreductase | 2,5-Dioxopentanoate + H2O + NADP <=> NADPH + 2-Oxoglutarate + 2 H+ | cytosol | 1.2.1.26, 1.2.1.3 | efl:EF62_0622 | -
Ribulose Phosphate 3 Epimerase | L-ribulose-5-phosphate <=> L-Xylulose 5-phosphate | cytosol | 5.-.-.-, 5.1.3.1, 5.1.3.22 | ssil:SOLI23_06880 or efn:DENG_01267 | -
GALU | UTP + Glucose-1-phosphate <=> PPi + UDP-glucose | cytosol | 2.7.7.9 | efa:EF1746 | -
5-Dehydro-4-deoxy-D-glucuronate ketol-isomerase | 5-Dehydro-4-deoxy-D-glucuronate <=> 2,5-Diketo-3-deoxy-D-gluconate | cytosol | 5.3.1.17 | efi:OG1RF_10312 | -
2-Dehydro-3-deoxy-D-gluconate:NAD+ 5-oxidoreductase | NAD + 2-keto-3-deoxygluconate <=> 2,5-Diketo-3-deoxy-D-gluconate + NADH + H+ | cytosol | 1.1.1.125, 1.1.1.127 | cate:C2869_03890 | -
3-dehydro-L-gulonate-6-phosphate carboxy-lyase | 3-keto-L-gulonate-6-phosphate + H+ => CO2 + L-Xylulose 5-phosphate | cytosol | 4.1.1.85 | efa:EF1129 | -
D-mannonate hydro-lyase | D-Mannonate => H2O + 2-keto-3-deoxygluconate | cytosol | 4.2.1.8 | efl:EF62_0205 | -

Subsystem: Pentose and glucuronate interconversions